AGORA 1.03 Actinomyces graevenitzii C83: Tyrosine metabolism
Organism: Actinomyces graevenitzii C83
4 reactions and 4 genes.

reaction | equation | compartment | EC | gene rule | PMID
3, 4-Dihydroxyphenylethyleneglycol:NAD+ Oxidoreductase | 3,4-Dihydroxymandelaldehyde + H+ + NADH <=> 3,4-Dihydroxyphenylethyleneglycol + NAD+ | cytosol | 1.1.1.1 | g.26676.CDS.1261 | -
Arogenate dehydrogenase (NAD+) | L-Arogenate + NAD+ <=> CO2 + NADH + L-tyrosine | cytosol | - | 435830.3.peg.390 | -
Arogenate dehydrogenase (NADP+) | L-Arogenate + NADP+ <=> CO2 + NADPH + L-tyrosine | cytosol | - | g.26676.CDS.550 | -
Tyrosine Transaminase | 2-Oxoglutarate + L-tyrosine <=> 3-(4-hydroxyphenyl)pyruvate + L-glutamate(1-) | cytosol | 2.6.1.1, 2.6.1.5, 2.6.1.57 | g.26676.CDS.273 | -